Exchange and demand reactions in an organism or community that the file does not name (part 3 of 9)
Subsystem of azospira_genomic (mishakula-group/community_sampling), a genome-scale metabolic model of an organism or community that the file does not name. It holds 7339 reactions.

Boundary reactions, fraction_reaction, leaves the system: oryzae_rxn08670_oryzae_c0_oryzae_c lower bound; oryzae_rxn08670_oryzae_c0_oryzae_c upper bound; oryzae_rxn08700_oryzae_c0_oryzae_c upper bound; oryzae_rxn08706_oryzae_c0_oryzae_c upper bound; oryzae_rxn08715_c0 upper bound; oryzae_rxn08733_oryzae_c0_oryzae_c lower bound; oryzae_rxn08733_oryzae_c0_oryzae_c upper bound; oryzae_rxn08752_c0 lower bound; oryzae_rxn08752_c0 upper bound; oryzae_rxn08756_oryzae_c0_oryzae_c upper bound; oryzae_rxn08764_oryzae_c0_oryzae_c lower bound; oryzae_rxn08764_oryzae_c0_oryzae_c upper bound; oryzae_KAS15_oryzae_c upper bound; oryzae_rxn08767_oryzae_c0_oryzae_c upper bound; oryzae_LALGP_oryzae_c lower bound; oryzae_LALGP_oryzae_c upper bound; oryzae_rxn08787_c0 upper bound; oryzae_LYSt2m lower bound; oryzae_LYSt2m upper bound; oryzae_LYSTRS_oryzae_c lower bound; oryzae_LYSTRS_oryzae_c upper bound; oryzae_rxn08892_oryzae_c0_oryzae_c lower bound; oryzae_rxn08892_oryzae_c0_oryzae_c upper bound; oryzae_rxn08893_oryzae_c0_oryzae_c lower bound; oryzae_rxn08893_oryzae_c0_oryzae_c upper bound; oryzae_rxn08894_oryzae_c0_oryzae_c lower bound; oryzae_rxn08894_oryzae_c0_oryzae_c upper bound; oryzae_rxn08900_oryzae_c0_oryzae_c upper bound; oryzae_MG2abc upper bound; oryzae_rxn08971_oryzae_c0_oryzae_c upper bound; oryzae_NADH16 lower bound; oryzae_NADH16 upper bound; oryzae_rxn08974_c0 lower bound; oryzae_rxn08975_oryzae_c0_oryzae_c upper bound; oryzae_rxn08976_oryzae_c0_oryzae_c upper bound; oryzae_rxn08977_oryzae_c0_oryzae_c upper bound; oryzae_rxn08979_oryzae_c0_oryzae_c upper bound; oryzae_rxn08989_c0 upper bound; oryzae_rxn08990_c0 lower bound; oryzae_rxn08990_c0 upper bound; oryzae_rxn09008_c0 lower bound; oryzae_rxn09008_c0 upper bound; oryzae_rxn09010_oryzae_c0_oryzae_c upper bound; oryzae_rxn09011_oryzae_c0_oryzae_c upper bound; oryzae_OCTDPS_oryzae_c upper bound; oryzae_rxn09038_oryzae_c0_oryzae_c upper bound; oryzae_rxn09115_c0 upper bound; oryzae_rxn09171_c0 lower bound; oryzae_rxn09171_c0 upper bound; oryzae_rxn09174_oryzae_c0_oryzae_c lower bound; oryzae_rxn09174_oryzae_c0_oryzae_c upper bound; oryzae_rxn09176_oryzae_c0_oryzae_c upper bound; oryzae_PPNCL2_oryzae_c upper bound; oryzae_rxn09179_oryzae_c0_oryzae_c upper bound; oryzae_rxn09180_oryzae_c0_oryzae_c upper bound; oryzae_rxn09202_oryzae_c0_oryzae_c upper bound; oryzae_rxn09270_c0 upper bound; oryzae_SUCDi_oryzae_c upper bound; oryzae_rxn09288_oryzae_c0_oryzae_c upper bound; oryzae_rxn09295_c0 upper bound; oryzae_ZN2abcpp upper bound; oryzae_ZN2t3pp lower bound; oryzae_ZN2t3pp upper bound; oryzae_rxn09402_oryzae_c0_oryzae_c lower bound; oryzae_rxn09402_oryzae_c0_oryzae_c upper bound; oryzae_FACOAL80_oryzae_c upper bound; oryzae_FACOAL180_oryzae_c upper bound; oryzae_rxn09452_oryzae_c0_oryzae_c upper bound; oryzae_rxn09453_oryzae_c0_oryzae_c upper bound; oryzae_rxn09456_oryzae_c0_oryzae_c upper bound; oryzae_rxn09475_oryzae_c0_oryzae_c upper bound; oryzae_rxn09476_oryzae_c0_oryzae_c upper bound; oryzae_rxn09477_oryzae_c0_oryzae_c upper bound; oryzae_rxn09478_oryzae_c0_oryzae_c upper bound; oryzae_rxn09479_oryzae_c0_oryzae_c upper bound; oryzae_NTP4_oryzae_c upper bound; oryzae_rxn09657_c0 lower bound; oryzae_rxn09657_c0 upper bound; oryzae_MALTt2 lower bound; oryzae_MALTt2 upper bound; oryzae_rxn09678_c0 lower bound; oryzae_rxn09678_c0 upper bound; oryzae_rxn09681_c0 lower bound; oryzae_rxn09681_c0 upper bound; oryzae_CYSt2r lower bound; oryzae_CYSt2r upper bound; oryzae_rxn09731_c0 lower bound; oryzae_rxn09882_oryzae_c0_oryzae_c lower bound; oryzae_rxn09882_oryzae_c0_oryzae_c upper bound; oryzae_rxn09948_oryzae_c0_oryzae_c upper bound; oryzae_rxn09953_oryzae_c0_oryzae_c upper bound; oryzae_ALDD10_oryzae_c lower bound; oryzae_ALDD10_oryzae_c upper bound; oryzae_rxn09958_oryzae_c0_oryzae_c lower bound; oryzae_rxn09958_oryzae_c0_oryzae_c upper bound; oryzae_rxn09960_oryzae_c0_oryzae_c lower bound; oryzae_rxn09960_oryzae_c0_oryzae_c upper bound; oryzae_rxn09972_oryzae_c0_oryzae_c lower bound; oryzae_rxn09972_oryzae_c0_oryzae_c upper bound; oryzae_rxn09973_oryzae_c0_oryzae_c lower bound; oryzae_rxn09973_oryzae_c0_oryzae_c upper bound; oryzae_rxn09974_oryzae_c0_oryzae_c lower bound; oryzae_rxn09974_oryzae_c0_oryzae_c upper bound; oryzae_ALDD8_oryzae_c lower bound; oryzae_ALDD8_oryzae_c upper bound; oryzae_rxn09977_oryzae_c0_oryzae_c lower bound; oryzae_rxn09977_oryzae_c0_oryzae_c upper bound; oryzae_rxn10019_oryzae_c0_oryzae_c lower bound; oryzae_rxn10019_oryzae_c0_oryzae_c upper bound; oryzae_rxn10020_oryzae_c0_oryzae_c lower bound; oryzae_rxn10020_oryzae_c0_oryzae_c upper bound; oryzae_rxn10021_oryzae_c0_oryzae_c lower bound; oryzae_rxn10021_oryzae_c0_oryzae_c upper bound; oryzae_rxn10044_c0 lower bound; oryzae_rxn10044_c0 upper bound; oryzae_rxn10053_oryzae_c0_oryzae_c upper bound; oryzae_rxn10056_oryzae_c0_oryzae_c upper bound; oryzae_rxn10057_oryzae_c0_oryzae_c upper bound; oryzae_rxn10058_oryzae_c0_oryzae_c upper bound; oryzae_rxn10059_oryzae_c0_oryzae_c upper bound; oryzae_rxn10060_oryzae_c0_oryzae_c upper bound; oryzae_rxn10091_oryzae_c0_oryzae_c upper bound; oryzae_rxn10124_c0 upper bound; oryzae_rxn10138_c0 upper bound; oryzae_rxn10232_oryzae_c0_oryzae_c lower bound; oryzae_rxn10232_oryzae_c0_oryzae_c upper bound; oryzae_rxn10233_oryzae_c0_oryzae_c lower bound; oryzae_rxn10233_oryzae_c0_oryzae_c upper bound; oryzae_rxn10234_oryzae_c0_oryzae_c lower bound; oryzae_rxn10234_oryzae_c0_oryzae_c upper bound; oryzae_rxn10235_oryzae_c0_oryzae_c lower bound; oryzae_rxn10235_oryzae_c0_oryzae_c upper bound; oryzae_rxn10236_oryzae_c0_oryzae_c lower bound; oryzae_rxn10236_oryzae_c0_oryzae_c upper bound; oryzae_rxn10237_oryzae_c0_oryzae_c lower bound; oryzae_rxn10237_oryzae_c0_oryzae_c upper bound; oryzae_rxn10344_c0 upper bound; oryzae_CA2abc upper bound; oryzae_rxn10453_c0 upper bound; oryzae_rxn10481_c0 upper bound; oryzae_rxn10506_oryzae_c0_oryzae_c upper bound; oryzae_rxn10559_c0 lower bound; oryzae_rxn10559_c0 upper bound; oryzae_rxn10578_c0 upper bound; oryzae_NTP2_oryzae_c upper bound; oryzae_NTP6_oryzae_c upper bound; oryzae_rxn10619_oryzae_c0_oryzae_c upper bound; oryzae_DPPS_oryzae_c upper bound; oryzae_NAKtr lower bound; oryzae_NAKtr upper bound.

Boundary reactions, fraction_reaction, leaves the system: oryzae_rxn10822_c0 upper bound; oryzae_rxn10832_c0 lower bound; oryzae_rxn10832_c0 upper bound; oryzae_rxn10860_c0 upper bound; oryzae_rxn10883_c0 upper bound; oryzae_rxn10901_c0 upper bound; oryzae_rxn10985_oryzae_c0_oryzae_c upper bound; oryzae_rxn10995_oryzae_c0_oryzae_c upper bound; oryzae_rxn11007_oryzae_c0_oryzae_c lower bound; oryzae_rxn11007_oryzae_c0_oryzae_c upper bound; oryzae_rxn11132_oryzae_c0_oryzae_c upper bound; oryzae_rxn11152_oryzae_c0_oryzae_c lower bound; oryzae_rxn11152_oryzae_c0_oryzae_c upper bound; oryzae_rxn11158_c0 upper bound; oryzae_rxn11208_oryzae_c0_oryzae_c lower bound; oryzae_rxn11208_oryzae_c0_oryzae_c upper bound; oryzae_rxn11245_oryzae_c0_oryzae_c upper bound; oryzae_rxn11268_c0 lower bound; oryzae_rxn11334_c0 lower bound; oryzae_rxn11334_c0 upper bound; oryzae_rxn11381_oryzae_c0_oryzae_c lower bound; oryzae_rxn11381_oryzae_c0_oryzae_c upper bound; oryzae_rxn11551_oryzae_c0_oryzae_c lower bound; oryzae_rxn11551_oryzae_c0_oryzae_c upper bound; oryzae_GALOR_oryzae_c lower bound; oryzae_GALOR_oryzae_c upper bound; oryzae_rxn11569_oryzae_c0_oryzae_c lower bound; oryzae_rxn11569_oryzae_c0_oryzae_c upper bound; oryzae_rxn11577_oryzae_c0_oryzae_c lower bound; oryzae_rxn11577_oryzae_c0_oryzae_c upper bound; oryzae_rxn11584_oryzae_c0_oryzae_c lower bound; oryzae_rxn11584_oryzae_c0_oryzae_c upper bound; oryzae__6MPURPRT_oryzae_c lower bound; oryzae__6MPURPRT_oryzae_c upper bound; oryzae__6TINS5MPOR_oryzae_c lower bound; oryzae__6TINS5MPOR_oryzae_c upper bound; oryzae_rxn11771_oryzae_c0_oryzae_c upper bound; oryzae__6TXAN5MPAML_oryzae_c upper bound; oryzae_TGUAPRT_oryzae_c lower bound; oryzae_TGUAPRT_oryzae_c upper bound; oryzae_rxn11809_oryzae_c0_oryzae_c lower bound; oryzae_rxn11809_oryzae_c0_oryzae_c upper bound; oryzae_rxn11810_oryzae_c0_oryzae_c lower bound; oryzae_rxn11810_oryzae_c0_oryzae_c upper bound; oryzae_rxn11811_oryzae_c0_oryzae_c lower bound; oryzae_rxn11811_oryzae_c0_oryzae_c upper bound; oryzae_rxn11834_oryzae_c0_oryzae_c lower bound; oryzae_rxn11834_oryzae_c0_oryzae_c upper bound; oryzae_rxn11835_oryzae_c0_oryzae_c lower bound; oryzae_rxn11835_oryzae_c0_oryzae_c upper bound; oryzae_rxn11838_oryzae_c0_oryzae_c lower bound; oryzae_rxn11838_oryzae_c0_oryzae_c upper bound; oryzae_rxn11896_oryzae_c0_oryzae_c lower bound; oryzae_rxn11896_oryzae_c0_oryzae_c upper bound; oryzae_rxn11933_oryzae_c0_oryzae_c upper bound; oryzae_rxn11937_oryzae_c0_oryzae_c lower bound; oryzae_rxn11943_oryzae_c0_oryzae_c lower bound; oryzae_rxn11943_oryzae_c0_oryzae_c upper bound; oryzae_rxn11946_oryzae_c0_oryzae_c lower bound; oryzae_rxn11946_oryzae_c0_oryzae_c upper bound; oryzae_rxn12003_oryzae_c0_oryzae_c lower bound; oryzae_rxn12003_oryzae_c0_oryzae_c upper bound; oryzae_rxn12193_oryzae_c0_oryzae_c lower bound; oryzae_rxn12193_oryzae_c0_oryzae_c upper bound; oryzae_rxn12204_oryzae_c0_oryzae_c lower bound; oryzae_rxn12204_oryzae_c0_oryzae_c upper bound; oryzae_rxn12220_oryzae_c0_oryzae_c upper bound; oryzae_rxn12364_c0 lower bound; oryzae_rxn12364_c0 upper bound; oryzae_rxn12368_c0 lower bound; oryzae_rxn12368_c0 upper bound; oryzae_rxn12423_c0 lower bound; oryzae_rxn12423_c0 upper bound; oryzae_rxn12427_c0 lower bound; oryzae_rxn12427_c0 upper bound; oryzae_rxn12435_c0 lower bound; oryzae_rxn12435_c0 upper bound; oryzae_rxn12440_c0 lower bound; oryzae_rxn12440_c0 upper bound; oryzae_rxn12446_c0 lower bound; oryzae_rxn12446_c0 upper bound; oryzae_rxn12494_c0 upper bound; oryzae_rxn12504_c0 upper bound; oryzae_PNTK_oryzae_c upper bound; oryzae_PPNCL3_oryzae_c upper bound; oryzae_rxn12554_c0 lower bound; oryzae_rxn12554_c0 upper bound; oryzae_rxn12562_c0 lower bound; oryzae_rxn12562_c0 upper bound; oryzae_rxn12574_c0 lower bound; oryzae_rxn12574_c0 upper bound; oryzae_rxn12633_oryzae_c0_oryzae_c upper bound; oryzae_rxn12635_oryzae_c0_oryzae_c upper bound; oryzae_rxn12637_oryzae_c0_oryzae_c upper bound; oryzae_rxn12639_oryzae_c0_oryzae_c upper bound; oryzae_rxn12641_oryzae_c0_oryzae_c upper bound; oryzae_rxn12642_oryzae_c0_oryzae_c upper bound; oryzae_rxn12643_oryzae_c0_oryzae_c upper bound; oryzae_rxn12646_oryzae_c0_oryzae_c upper bound; oryzae_THFOR2_oryzae_c upper bound; oryzae_rxn12681_oryzae_c0_oryzae_c lower bound; oryzae_rxn12681_oryzae_c0_oryzae_c upper bound; oryzae_rxn12707_oryzae_c0_oryzae_c lower bound; oryzae_rxn12707_oryzae_c0_oryzae_c upper bound; oryzae_rxn12750_c0 upper bound; oryzae_rxn12767_oryzae_c0_oryzae_c lower bound; oryzae_rxn12767_oryzae_c0_oryzae_c upper bound; oryzae_rxn12768_oryzae_c0_oryzae_c lower bound; oryzae_rxn12768_oryzae_c0_oryzae_c upper bound; oryzae_rxn12769_oryzae_c0_oryzae_c lower bound; oryzae_rxn12769_oryzae_c0_oryzae_c upper bound; oryzae_rxn12770_oryzae_c0_oryzae_c lower bound; oryzae_rxn12770_oryzae_c0_oryzae_c upper bound; oryzae_rxn12771_oryzae_c0_oryzae_c lower bound; oryzae_rxn12771_oryzae_c0_oryzae_c upper bound; oryzae_ADPT2_oryzae_c lower bound; oryzae_ADPT2_oryzae_c upper bound; oryzae_rxn12811_c0 lower bound; oryzae_rxn12811_c0 upper bound; oryzae_rxn13186_oryzae_c0_oryzae_c lower bound; oryzae_rxn13186_oryzae_c0_oryzae_c upper bound; oryzae_rxn13301_c0 upper bound; oryzae_rxn13314_c0 upper bound; oryzae_rxn13360_c0 lower bound; oryzae_rxn13360_c0 upper bound; oryzae_rxn13419_oryzae_c0_oryzae_c lower bound; oryzae_rxn13419_oryzae_c0_oryzae_c upper bound; oryzae_rxn13450_oryzae_c0_oryzae_c lower bound; oryzae_rxn13450_oryzae_c0_oryzae_c upper bound; oryzae_rxn13686_c0 lower bound; oryzae_rxn13686_c0 upper bound; oryzae_CYOO upper bound; oryzae_CYOO2pp upper bound; oryzae_rxn13690_oryzae_c0_oryzae_c upper bound; oryzae_rxn13691_oryzae_c0_oryzae_c upper bound; oryzae_rxn13706_c0 lower bound; oryzae_rxn13706_c0 upper bound; oryzae_rxn13727_c0 upper bound; oryzae_rxn13729_c0 lower bound; oryzae_rxn13729_c0 upper bound; oryzae_rxn13741_oryzae_c0_oryzae_c upper bound; oryzae_rxn13753_c0 upper bound; oryzae_ASO4rt2rpp lower bound; oryzae_ASO4rt2rpp upper bound; oryzae_rxn13773_oryzae_c0_oryzae_c lower bound; oryzae_rxn13773_oryzae_c0_oryzae_c upper bound; oryzae_rxn13788_oryzae_c0_oryzae_c upper bound; oryzae_rxn13794_c0 upper bound; oryzae_rxn13849_c0 upper bound; oryzae_rxn14029_oryzae_c0_oryzae_c lower bound.

Boundary reactions, fraction_reaction, leaves the system: oryzae_rxn14029_oryzae_c0_oryzae_c upper bound; oryzae_rxn14042_oryzae_c0_oryzae_c lower bound; oryzae_rxn14042_oryzae_c0_oryzae_c upper bound; oryzae_rxn14044_oryzae_c0_oryzae_c lower bound; oryzae_rxn14044_oryzae_c0_oryzae_c upper bound; oryzae_rxn14054_oryzae_c0_oryzae_c lower bound; oryzae_rxn14054_oryzae_c0_oryzae_c upper bound; oryzae_rxn14089_oryzae_c0_oryzae_c lower bound; oryzae_rxn14089_oryzae_c0_oryzae_c upper bound; oryzae_THFOR1_oryzae_c lower bound; oryzae_rxn14123_oryzae_c0_oryzae_c lower bound; oryzae_rxn14123_oryzae_c0_oryzae_c upper bound; oryzae_rxn14167_oryzae_c0_oryzae_c upper bound; oryzae_rxn14246_oryzae_c0_oryzae_c lower bound; oryzae_rxn14246_oryzae_c0_oryzae_c upper bound; oryzae_rxn14274_oryzae_c0_oryzae_c lower bound; oryzae_rxn14274_oryzae_c0_oryzae_c upper bound; oryzae_rxn14311_oryzae_c0_oryzae_c lower bound; oryzae_rxn14311_oryzae_c0_oryzae_c upper bound; oryzae_rxn14359_oryzae_c0_oryzae_c lower bound; oryzae_rxn14359_oryzae_c0_oryzae_c upper bound; oryzae_rxn15003_oryzae_c0_oryzae_c lower bound; oryzae_rxn15003_oryzae_c0_oryzae_c upper bound; oryzae_rxn15004_oryzae_c0_oryzae_c lower bound; oryzae_rxn15004_oryzae_c0_oryzae_c upper bound; oryzae_rxn15005_oryzae_c0_oryzae_c upper bound; oryzae_rxn15018_oryzae_c0_oryzae_c upper bound; oryzae_rxn15021_oryzae_c0_oryzae_c lower bound; oryzae_rxn15022_oryzae_c0_oryzae_c upper bound; oryzae_rxn15023_oryzae_c0_oryzae_c upper bound; oryzae_rxn15045_oryzae_c0_oryzae_c lower bound; oryzae_rxn15045_oryzae_c0_oryzae_c upper bound; oryzae_rxn15046_oryzae_c0_oryzae_c lower bound; oryzae_rxn15046_oryzae_c0_oryzae_c upper bound; oryzae_rxn15058_oryzae_c0_oryzae_c upper bound; oryzae_rxn15059_oryzae_c0_oryzae_c upper bound; oryzae_rxn15063_oryzae_c0_oryzae_c upper bound; oryzae_rxn15064_oryzae_c0_oryzae_c lower bound; oryzae_rxn15064_oryzae_c0_oryzae_c upper bound; oryzae_rxn15065_oryzae_c0_oryzae_c upper bound; oryzae_rxn15066_oryzae_c0_oryzae_c upper bound; oryzae_rxn15072_oryzae_c0_oryzae_c lower bound; oryzae_rxn15072_oryzae_c0_oryzae_c upper bound; oryzae_rxn15081_oryzae_c0_oryzae_c upper bound; oryzae_rxn15084_oryzae_c0_oryzae_c upper bound; oryzae_rxn15094_oryzae_c0_oryzae_c upper bound; oryzae_rxn15108_oryzae_c0_oryzae_c upper bound; oryzae_rxn15114_oryzae_c0_oryzae_c lower bound; oryzae_rxn15114_oryzae_c0_oryzae_c upper bound; oryzae_rxn15115_oryzae_c0_oryzae_c lower bound; oryzae_rxn15115_oryzae_c0_oryzae_c upper bound; oryzae_rxn15116_oryzae_c0_oryzae_c lower bound; oryzae_rxn15116_oryzae_c0_oryzae_c upper bound; oryzae_rxn15118_oryzae_c0_oryzae_c lower bound; oryzae_rxn15118_oryzae_c0_oryzae_c upper bound; oryzae_rxn15122_oryzae_c0_oryzae_c lower bound; oryzae_rxn15122_oryzae_c0_oryzae_c upper bound; oryzae_rxn15123_oryzae_c0_oryzae_c lower bound; oryzae_rxn15123_oryzae_c0_oryzae_c upper bound; oryzae_rxn15126_oryzae_c0_oryzae_c lower bound; oryzae_rxn15126_oryzae_c0_oryzae_c upper bound; oryzae_rxn15127_oryzae_c0_oryzae_c lower bound; oryzae_rxn15127_oryzae_c0_oryzae_c upper bound; oryzae_rxn15148_oryzae_c0_oryzae_c upper bound; oryzae_rxn15149_oryzae_c0_oryzae_c upper bound; oryzae_rxn15150_oryzae_c0_oryzae_c upper bound; oryzae_rxn15161_oryzae_c0_oryzae_c lower bound; oryzae_rxn15161_oryzae_c0_oryzae_c upper bound; oryzae_rxn15166_oryzae_c0_oryzae_c upper bound; oryzae_rxn15167_oryzae_c0_oryzae_c lower bound; oryzae_rxn15167_oryzae_c0_oryzae_c upper bound; oryzae_rxn15171_oryzae_c0_oryzae_c lower bound; oryzae_rxn15171_oryzae_c0_oryzae_c upper bound; oryzae_rxn15172_oryzae_c0_oryzae_c lower bound; oryzae_rxn15172_oryzae_c0_oryzae_c upper bound; oryzae_rxn15173_oryzae_c0_oryzae_c upper bound; oryzae_rxn15174_oryzae_c0_oryzae_c upper bound; oryzae_rxn15175_oryzae_c0_oryzae_c upper bound; oryzae_rxn15176_oryzae_c0_oryzae_c upper bound; oryzae_rxn15180_oryzae_c0_oryzae_c upper bound; oryzae_rxn15181_oryzae_c0_oryzae_c upper bound; oryzae_rxn15189_oryzae_c0_oryzae_c lower bound; oryzae_rxn15189_oryzae_c0_oryzae_c upper bound; oryzae_rxn15190_oryzae_c0_oryzae_c lower bound; oryzae_rxn15190_oryzae_c0_oryzae_c upper bound; oryzae_rxn15228_oryzae_c0_oryzae_c lower bound; oryzae_rxn15228_oryzae_c0_oryzae_c upper bound; oryzae_rxn15238_oryzae_c0_oryzae_c lower bound; oryzae_rxn15238_oryzae_c0_oryzae_c upper bound; oryzae_rxn15239_oryzae_c0_oryzae_c lower bound; oryzae_rxn15239_oryzae_c0_oryzae_c upper bound; oryzae_rxn15240_oryzae_c0_oryzae_c lower bound; oryzae_rxn15240_oryzae_c0_oryzae_c upper bound; oryzae_rxn15241_oryzae_c0_oryzae_c lower bound; oryzae_rxn15241_oryzae_c0_oryzae_c upper bound; oryzae_rxn15249_oryzae_c0_oryzae_c upper bound; oryzae_rxn15270_oryzae_c0_oryzae_c lower bound; oryzae_rxn15270_oryzae_c0_oryzae_c upper bound; oryzae_rxn15271_oryzae_c0_oryzae_c lower bound; oryzae_rxn15271_oryzae_c0_oryzae_c upper bound; oryzae_rxn15278_oryzae_c0_oryzae_c lower bound; oryzae_rxn15278_oryzae_c0_oryzae_c upper bound; oryzae_rxn15279_oryzae_c0_oryzae_c lower bound; oryzae_rxn15279_oryzae_c0_oryzae_c upper bound; oryzae_rxn15280_oryzae_c0_oryzae_c lower bound; oryzae_rxn15280_oryzae_c0_oryzae_c upper bound; oryzae_rxn15281_oryzae_c0_oryzae_c lower bound; oryzae_rxn15281_oryzae_c0_oryzae_c upper bound; oryzae_rxn15284_oryzae_c0_oryzae_c upper bound; oryzae_rxn15287_oryzae_c0_oryzae_c upper bound; oryzae_rxn15288_oryzae_c0_oryzae_c upper bound; oryzae_rxn15298_oryzae_c0_oryzae_c upper bound; oryzae_rxn15341_oryzae_c0_oryzae_c lower bound; oryzae_rxn15341_oryzae_c0_oryzae_c upper bound; oryzae_rxn15345_oryzae_c0_oryzae_c lower bound; oryzae_rxn15345_oryzae_c0_oryzae_c upper bound; oryzae_rxn15346_oryzae_c0_oryzae_c lower bound; oryzae_rxn15346_oryzae_c0_oryzae_c upper bound; oryzae_rxn15364_oryzae_c0_oryzae_c lower bound; oryzae_rxn15364_oryzae_c0_oryzae_c upper bound; oryzae_rxn15370_oryzae_c0_oryzae_c upper bound; oryzae_rxn15373_oryzae_c0_oryzae_c lower bound; oryzae_rxn15373_oryzae_c0_oryzae_c upper bound; oryzae_rxn15395_oryzae_c0_oryzae_c lower bound; oryzae_rxn15395_oryzae_c0_oryzae_c upper bound; oryzae_rxn15401_oryzae_c0_oryzae_c upper bound; oryzae_rxn15435_oryzae_c0_oryzae_c upper bound; oryzae_rxn15466_oryzae_c0_oryzae_c lower bound; oryzae_rxn15466_oryzae_c0_oryzae_c upper bound; oryzae_rxn15467_oryzae_c0_oryzae_c upper bound; oryzae_rxn15491_oryzae_c0_oryzae_c lower bound; oryzae_rxn15491_oryzae_c0_oryzae_c upper bound; oryzae_rxn15493_oryzae_c0_oryzae_c upper bound; oryzae_rxn15494_oryzae_c0_oryzae_c upper bound; oryzae_rxn15495_oryzae_c0_oryzae_c lower bound; oryzae_rxn15495_oryzae_c0_oryzae_c upper bound; oryzae_rxn15500_oryzae_c0_oryzae_c upper bound; oryzae_rxn15507_oryzae_c0_oryzae_c lower bound; oryzae_rxn15507_oryzae_c0_oryzae_c upper bound; oryzae_rxn15510_oryzae_c0_oryzae_c lower bound; oryzae_rxn15510_oryzae_c0_oryzae_c upper bound; oryzae_rxn15511_oryzae_c0_oryzae_c lower bound; oryzae_rxn15511_oryzae_c0_oryzae_c upper bound; oryzae_rxn15539_oryzae_c0_oryzae_c upper bound; oryzae_rxn15630_oryzae_c0_oryzae_c lower bound; oryzae_rxn15630_oryzae_c0_oryzae_c upper bound; oryzae_rxn15640_oryzae_c0_oryzae_c lower bound; oryzae_rxn15640_oryzae_c0_oryzae_c upper bound; oryzae_rxn15694_oryzae_c0_oryzae_c lower bound; oryzae_rxn15694_oryzae_c0_oryzae_c upper bound.

Boundary reactions, fraction_reaction, leaves the system: oryzae_rxn15785_oryzae_c0_oryzae_c lower bound; oryzae_rxn15785_oryzae_c0_oryzae_c upper bound; oryzae_rxn15938_oryzae_c0_oryzae_c lower bound; oryzae_rxn15938_oryzae_c0_oryzae_c upper bound; oryzae_rxn15961_oryzae_c0_oryzae_c upper bound; oryzae_rxn16149_oryzae_c0_oryzae_c lower bound; oryzae_rxn16206_oryzae_c0_oryzae_c lower bound; oryzae_rxn16206_oryzae_c0_oryzae_c upper bound; oryzae_rxn16213_oryzae_c0_oryzae_c upper bound; oryzae_rxn16218_oryzae_c0_oryzae_c upper bound; oryzae_rxn16323_oryzae_c0_oryzae_c upper bound; oryzae_rxn19124_oryzae_c0_oryzae_c lower bound; oryzae_rxn19124_oryzae_c0_oryzae_c upper bound; oryzae_rxn20643_oryzae_c0_oryzae_c upper bound; oryzae_rxn21253_oryzae_c0_oryzae_c upper bound; oryzae_rxn21254_oryzae_c0_oryzae_c upper bound; oryzae_rxn25123_oryzae_c0_oryzae_c upper bound; oryzae_rxn25456_oryzae_c0_oryzae_c upper bound; oryzae_rxn25837_oryzae_c0_oryzae_c upper bound; oryzae_rxn25838_oryzae_c0_oryzae_c upper bound; oryzae_rxn25839_oryzae_c0_oryzae_c upper bound; oryzae_rxn26477_oryzae_c0_oryzae_c lower bound; oryzae_rxn27289_oryzae_c0_oryzae_c upper bound; oryzae_rxn27362_c0 lower bound; oryzae_rxn27362_c0 upper bound; oryzae_rxn27378_c0 upper bound; oryzae_rxn27984_oryzae_c0_oryzae_c upper bound; oryzae_rxn31312_oryzae_c0_oryzae_c lower bound; oryzae_rxn31312_oryzae_c0_oryzae_c upper bound; oryzae_rxn32623_oryzae_c0_oryzae_c upper bound; oryzae_rxn32808_oryzae_c0_oryzae_c upper bound; oryzae_rxn33047_oryzae_c0_oryzae_c upper bound; oryzae_rxn33160_oryzae_c0_oryzae_c lower bound; oryzae_rxn33160_oryzae_c0_oryzae_c upper bound; oryzae_rxn33320_oryzae_c0_oryzae_c upper bound; oryzae_rxn33576_oryzae_c0_oryzae_c upper bound; oryzae_rxn33589_oryzae_c0_oryzae_c upper bound; oryzae_rxn33674_oryzae_c0_oryzae_c upper bound; oryzae_rxn33834_oryzae_c0_oryzae_c upper bound; oryzae_rxn33862_oryzae_c0_oryzae_c lower bound; oryzae_rxn33862_oryzae_c0_oryzae_c upper bound; oryzae_rxn33927_oryzae_c0_oryzae_c upper bound; oryzae_rxn34724_oryzae_c0_oryzae_c upper bound; oryzae_rxn36796_oryzae_c0_oryzae_c upper bound; oryzae_rxn36797_oryzae_c0_oryzae_c upper bound; oryzae_rxn36810_oryzae_c0_oryzae_c upper bound; oryzae_rxn38189_oryzae_c0_oryzae_c upper bound; oryzae_rxn38279_oryzae_c0_oryzae_c upper bound; oryzae_rxn38971_oryzae_c0_oryzae_c lower bound; oryzae_rxn38972_oryzae_c0_oryzae_c lower bound; oryzae_rxn38972_oryzae_c0_oryzae_c upper bound; oryzae_rxn39250_oryzae_c0_oryzae_c upper bound; oryzae_rxn39251_oryzae_c0_oryzae_c lower bound; oryzae_rxn39251_oryzae_c0_oryzae_c upper bound; oryzae_rxn39252_oryzae_c0_oryzae_c lower bound; oryzae_rxn39252_oryzae_c0_oryzae_c upper bound; oryzae_rxn42401_oryzae_c0_oryzae_c lower bound; oryzae_rxn43262_c0 lower bound; oryzae_rxn43262_c0 upper bound; oryzae_rxn47799_oryzae_c0_oryzae_c lower bound; oryzae_rxn90001_oryzae_c0_oryzae_c upper bound; oryzae_rxn90029_oryzae_c0_oryzae_c upper bound; oryzae_rxn90053_c0 upper bound; oryzae_rxn90054_oryzae_c0_oryzae_c upper bound; oryzae_rxn90055_c0 upper bound; oryzae_rxn90056_oryzae_c0_oryzae_c upper bound; oryzae_rxn90058_c0 lower bound; oryzae_rxn90058_c0 upper bound; oryzae_rxn90059_c0 lower bound; oryzae_rxn90070_oryzae_c0_oryzae_c lower bound; oryzae_rxn90072_oryzae_c0_oryzae_c lower bound; oryzae_rxn90093_oryzae_c0_oryzae_c lower bound; oryzae_rxn90095_c0 lower bound; oryzae_rxn90115_oryzae_c0_oryzae_c upper bound; oryzae_H2Ot lower bound; oryzae_H2Ot upper bound; oryzae_CO2t lower bound; oryzae_CO2t upper bound; oryzae_O2t lower bound; oryzae_O2t upper bound; oryzae_rxn05481_c0 lower bound; oryzae_rxn05481_c0 upper bound; oryzae_UREAt lower bound; oryzae_UREAt upper bound; oryzae__12PPDRtex lower bound; oryzae__12PPDRtex upper bound; oryzae_rxn07921_c0 lower bound; oryzae_rxn07921_c0 upper bound; oryzae_rxn08032_c0 lower bound; oryzae_rxn08032_c0 upper bound; oryzae_rxn08276_c0 lower bound; oryzae_rxn08276_c0 upper bound; oryzae_DMSOtex lower bound; oryzae_DMSOtex upper bound; oryzae_rxn08359_c0 lower bound; oryzae_rxn08359_c0 upper bound; oryzae_ETOHt lower bound; oryzae_ETOHt upper bound; oryzae_rxn08461_c0 lower bound; oryzae_rxn08461_c0 upper bound; oryzae_rxn08635_c0 lower bound; oryzae_rxn08635_c0 upper bound; oryzae_H2O2t lower bound; oryzae_H2O2t upper bound; oryzae_H2St lower bound; oryzae_H2St upper bound; oryzae_rxn08691_c0 lower bound; oryzae_rxn08691_c0 upper bound; oryzae_INDOLEtex lower bound; oryzae_INDOLEtex upper bound; oryzae_rxn08956_c0 lower bound; oryzae_rxn08956_c0 upper bound; oryzae_rxn08966_c0 lower bound; oryzae_rxn08966_c0 upper bound; oryzae_rxn09169_c0 lower bound; oryzae_rxn09169_c0 upper bound; oryzae_rxn09317_c0 lower bound; oryzae_rxn09317_c0 upper bound; oryzae_rxn10470_c0 lower bound; oryzae_rxn10470_c0 upper bound; oryzae_CH4t lower bound; oryzae_CH4t upper bound; oryzae_COt lower bound; oryzae_COt upper bound; oryzae_MEOHt2 lower bound; oryzae_MEOHt2 upper bound; oryzae_rxn10577_c0 lower bound; oryzae_rxn10577_c0 upper bound; oryzae_rxn31154_c0 lower bound; oryzae_rxn31154_c0 upper bound; oryzae_rxn39175_c0 lower bound; oryzae_rxn39175_c0 upper bound; oryzae_rxn90022_c0 lower bound; oryzae_rxn90022_c0 upper bound; oryzae_rxn90023_c0 lower bound; oryzae_rxn90023_c0 upper bound; oryzae_TF_h2o_oryzae_e lower bound; oryzae_TF_h2o_oryzae_e upper bound; oryzae_TF_no_oryzae_e lower bound; oryzae_TF_no_oryzae_e upper bound; oryzae_TF_cpd00075_oryzae_e0_oryzae_e lower bound; oryzae_TF_cpd00075_oryzae_e0_oryzae_e upper bound; oryzae_TF_pi_oryzae_e lower bound; oryzae_TF_pi_oryzae_e upper bound; oryzae_TF_cpd00023_oryzae_e0_oryzae_e lower bound; oryzae_TF_cpd00023_oryzae_e0_oryzae_e upper bound; oryzae_TF_cpd00027_oryzae_e0_oryzae_e lower bound; oryzae_TF_cpd00027_oryzae_e0_oryzae_e upper bound; oryzae_TF_cpd00028_oryzae_e0_oryzae_e lower bound; oryzae_TF_cpd00028_oryzae_e0_oryzae_e upper bound.

Boundary reactions, fraction_reaction, leaves the system: oryzae_TF_mn2_oryzae_e lower bound; oryzae_TF_mn2_oryzae_e upper bound; oryzae_TF_zn2_oryzae_e lower bound; oryzae_TF_zn2_oryzae_e upper bound; oryzae_TF_cpd00039_oryzae_e0_oryzae_e lower bound; oryzae_TF_cpd00039_oryzae_e0_oryzae_e upper bound; oryzae_TF_cpd00041_oryzae_e0_oryzae_e lower bound; oryzae_TF_cpd00041_oryzae_e0_oryzae_e upper bound; oryzae_TF_so4_oryzae_e lower bound; oryzae_TF_so4_oryzae_e upper bound; oryzae_TF_cpd00051_oryzae_e0_oryzae_e lower bound; oryzae_TF_cpd00051_oryzae_e0_oryzae_e upper bound; oryzae_TF_cpd00053_oryzae_e0_oryzae_e lower bound; oryzae_TF_cpd00053_oryzae_e0_oryzae_e upper bound; oryzae_TF_cpd00064_oryzae_e0_oryzae_e lower bound; oryzae_TF_cpd00064_oryzae_e0_oryzae_e upper bound; oryzae_TF_cpd00107_oryzae_e0_oryzae_e lower bound; oryzae_TF_cpd00107_oryzae_e0_oryzae_e upper bound; oryzae_TF_cpd00108_oryzae_e0_oryzae_e lower bound; oryzae_TF_cpd00108_oryzae_e0_oryzae_e upper bound; oryzae_TF_cpd00118_oryzae_e0_oryzae_e lower bound; oryzae_TF_cpd00118_oryzae_e0_oryzae_e upper bound; oryzae_TF_cpd00119_oryzae_e0_oryzae_e lower bound; oryzae_TF_cpd00119_oryzae_e0_oryzae_e upper bound; oryzae_TF_cpd00129_oryzae_e0_oryzae_e lower bound; oryzae_TF_cpd00129_oryzae_e0_oryzae_e upper bound; oryzae_TF_cobalt2_oryzae_e lower bound; oryzae_TF_cobalt2_oryzae_e upper bound; oryzae_TF_cpd00154_oryzae_e0_oryzae_e lower bound; oryzae_TF_cpd00154_oryzae_e0_oryzae_e upper bound; oryzae_TF_cpd00156_oryzae_e0_oryzae_e lower bound; oryzae_TF_cpd00156_oryzae_e0_oryzae_e upper bound; oryzae_TF_cpd00161_oryzae_e0_oryzae_e lower bound; oryzae_TF_cpd00161_oryzae_e0_oryzae_e upper bound; oryzae_TF_cpd00179_oryzae_e0_oryzae_e lower bound; oryzae_TF_cpd00179_oryzae_e0_oryzae_e upper bound; oryzae_TF_no3_oryzae_e lower bound; oryzae_TF_no3_oryzae_e upper bound; oryzae_TF_cpd00224_oryzae_e0_oryzae_e lower bound; oryzae_TF_cpd00224_oryzae_e0_oryzae_e upper bound; oryzae_TF_ni2_oryzae_e lower bound; oryzae_TF_ni2_oryzae_e upper bound; oryzae_TF_cpd00264_oryzae_e0_oryzae_e lower bound; oryzae_TF_cpd00264_oryzae_e0_oryzae_e upper bound; oryzae_TF_cpd00268_oryzae_e0_oryzae_e lower bound; oryzae_TF_cpd00268_oryzae_e0_oryzae_e upper bound; oryzae_TF_cpd00322_oryzae_e0_oryzae_e lower bound; oryzae_TF_cpd00322_oryzae_e0_oryzae_e upper bound; oryzae_TF_cpd00266_oryzae_e0_oryzae_e lower bound; oryzae_TF_cpd00266_oryzae_e0_oryzae_e upper bound; oryzae_TF_cpd03724_oryzae_e0_oryzae_e lower bound; oryzae_TF_cpd03724_oryzae_e0_oryzae_e upper bound; oryzae_TF_cpd08305_oryzae_e0_oryzae_e lower bound; oryzae_TF_cpd08305_oryzae_e0_oryzae_e upper bound; oryzae_TF_fe3_oryzae_e lower bound; oryzae_TF_fe3_oryzae_e upper bound; oryzae_TF_h_oryzae_e lower bound; oryzae_TF_h_oryzae_e upper bound; oryzae_TF_cpd00092_oryzae_e0_oryzae_e lower bound; oryzae_TF_cpd00092_oryzae_e0_oryzae_e upper bound; oryzae_TF_cpd00309_oryzae_e0_oryzae_e lower bound; oryzae_TF_cpd00309_oryzae_e0_oryzae_e upper bound; oryzae_TF_cpd00311_oryzae_e0_oryzae_e lower bound; oryzae_TF_cpd00311_oryzae_e0_oryzae_e upper bound; oryzae_TF_mal__L_oryzae_e lower bound; oryzae_TF_mal__L_oryzae_e upper bound; oryzae_TF_na1_oryzae_e lower bound; oryzae_TF_na1_oryzae_e upper bound; oryzae_TF_cpd00035_oryzae_e0_oryzae_e lower bound; oryzae_TF_cpd00035_oryzae_e0_oryzae_e upper bound; oryzae_TF_cpd00060_oryzae_e0_oryzae_e lower bound; oryzae_TF_cpd00060_oryzae_e0_oryzae_e upper bound; oryzae_TF_cpd00084_oryzae_e0_oryzae_e lower bound; oryzae_TF_cpd00084_oryzae_e0_oryzae_e upper bound; oryzae_TF_nh3_oryzae_e lower bound; oryzae_TF_nh3_oryzae_e upper bound; oryzae_TF_cpd00020_oryzae_e0_oryzae_e lower bound; oryzae_TF_cpd00020_oryzae_e0_oryzae_e upper bound; oryzae_TF_ac_oryzae_e lower bound; oryzae_TF_ac_oryzae_e upper bound; oryzae_TF_cpd04098_oryzae_e0_oryzae_e lower bound; oryzae_TF_cpd04098_oryzae_e0_oryzae_e upper bound; oryzae_TF_ca2_oryzae_e lower bound; oryzae_TF_ca2_oryzae_e upper bound; oryzae_TF_cd2_oryzae_e lower bound; oryzae_TF_cd2_oryzae_e upper bound; oryzae_TF_cro4_oryzae_e lower bound; oryzae_TF_cro4_oryzae_e upper bound; oryzae_TF_cu2_oryzae_e lower bound; oryzae_TF_cu2_oryzae_e upper bound; oryzae_TF_fe2_oryzae_e lower bound; oryzae_TF_fe2_oryzae_e upper bound; oryzae_TF_for_oryzae_e lower bound; oryzae_TF_for_oryzae_e upper bound; oryzae_TF_cpd00082_oryzae_e0_oryzae_e lower bound; oryzae_TF_cpd00082_oryzae_e0_oryzae_e upper bound; oryzae_TF_fum_oryzae_e lower bound; oryzae_TF_fum_oryzae_e upper bound; oryzae_TF_cpd00121_oryzae_e0_oryzae_e lower bound; oryzae_TF_cpd00121_oryzae_e0_oryzae_e upper bound; oryzae_TF_k_oryzae_e lower bound; oryzae_TF_k_oryzae_e upper bound; oryzae_TF_cpd00208_oryzae_e0_oryzae_e lower bound; oryzae_TF_cpd00208_oryzae_e0_oryzae_e upper bound; oryzae_TF_cpd01262_oryzae_e0_oryzae_e lower bound; oryzae_TF_cpd01262_oryzae_e0_oryzae_e upper bound; oryzae_TF_mobd_oryzae_e lower bound; oryzae_TF_mobd_oryzae_e upper bound; oryzae_TF_ppa_oryzae_e lower bound; oryzae_TF_ppa_oryzae_e upper bound; oryzae_TF_ppi_oryzae_e lower bound; oryzae_TF_ppi_oryzae_e upper bound; oryzae_TF_cpd01132_oryzae_e0_oryzae_e lower bound; oryzae_TF_cpd01132_oryzae_e0_oryzae_e upper bound; oryzae_TF_cpd00396_oryzae_e0_oryzae_e lower bound; oryzae_TF_cpd00396_oryzae_e0_oryzae_e upper bound; oryzae_TF_succ_oryzae_e lower bound; oryzae_TF_succ_oryzae_e upper bound; oryzae_TF_cpd01217_oryzae_e0_oryzae_e lower bound; oryzae_TF_cpd01217_oryzae_e0_oryzae_e upper bound; oryzae_TF_cpd00132_oryzae_e0_oryzae_e lower bound; oryzae_TF_cpd00132_oryzae_e0_oryzae_e upper bound; oryzae_TF_cl_oryzae_e lower bound; oryzae_TF_cl_oryzae_e upper bound; oryzae_TF_cpd01015_oryzae_e0_oryzae_e lower bound; oryzae_TF_cpd01015_oryzae_e0_oryzae_e upper bound; oryzae_TF_cpd00277_oryzae_e0_oryzae_e lower bound; oryzae_TF_cpd00277_oryzae_e0_oryzae_e upper bound; oryzae_TF_cpd01107_oryzae_e0_oryzae_e lower bound; oryzae_TF_cpd01107_oryzae_e0_oryzae_e upper bound; oryzae_TF_cpd01741_oryzae_e0_oryzae_e lower bound; oryzae_TF_cpd01741_oryzae_e0_oryzae_e upper bound; oryzae_TF_cpd03847_oryzae_e0_oryzae_e lower bound; oryzae_TF_cpd03847_oryzae_e0_oryzae_e upper bound; oryzae_TF_cpd15298_oryzae_e0_oryzae_e lower bound; oryzae_TF_cpd15298_oryzae_e0_oryzae_e upper bound; oryzae_TF_cpd00214_oryzae_e0_oryzae_e lower bound; oryzae_TF_cpd00214_oryzae_e0_oryzae_e upper bound; oryzae_TF_cpd15237_oryzae_e0_oryzae_e lower bound; oryzae_TF_cpd15237_oryzae_e0_oryzae_e upper bound; oryzae_TF_cpd01080_oryzae_e0_oryzae_e lower bound; oryzae_TF_cpd01080_oryzae_e0_oryzae_e upper bound; oryzae_TF_cpd15269_oryzae_e0_oryzae_e lower bound; oryzae_TF_cpd15269_oryzae_e0_oryzae_e upper bound; oryzae_TF_cpd01113_oryzae_e0_oryzae_e lower bound; oryzae_TF_cpd01113_oryzae_e0_oryzae_e upper bound; oryzae_TF_cpd03846_oryzae_e0_oryzae_e lower bound; oryzae_TF_cpd03846_oryzae_e0_oryzae_e upper bound; oryzae_TF_hg2_oryzae_e lower bound; oryzae_TF_hg2_oryzae_e upper bound.